AGORA2 Escherichia coli 95 0941: Nucleotide interconversion
Organism: Escherichia coli 95 0941
85 reactions and 72 genes.

1. 2,3-Cyclic UMP 3-nucleotidohydrolase (23PDE2), EC 3.1.4.16
   2,3-cyclic UMP(1-) + H2O → 3-UMP(2-) + H+  (cytosol)
   Genes: EC950941_RS0105190

2. 2,3-Cyclic CMP 3-nucleotidohydrolase (23PDE4), EC 3.1.4.16
   2,3-Cyclic CMP + H2O → 3-cmp + H+  (cytosol)
   Genes: EC950941_RS0105190

3. 2,3-Cyclic AMP 3-nucleotidohydrolase (23PDE7), EC 3.1.4.16
   2,3-Cyclic AMP + H2O → 3-AMP(2-) + H+  (cytosol)
   Genes: EC950941_RS0105190

4. 2,3-Cyclic GMP 3-nucleotidohydrolase (23PDE9), EC 3.1.4.16
   2,3-Cyclic GMP + H2O → 3-GMP + H+  (cytosol)
   Genes: EC950941_RS0105190

5. Adenylate Kinase (ADK1), EC 2.7.4.3
   AMP + ATP ⇌ 2 ADP  (cytosol)
   Genes: 869674.3.1718_17.peg

6. adenylate kinase (Inorganic triphosphate) (ADK2), EC 2.7.4.3
   AMP + triphosphate(5-) ⇌ ADP + Diphosphate  (cytosol)
   Genes: WP_001220233.1 or EC950941_RS0108770

7. Adentylate Kinase (GTP) (ADK3), EC 2.7.4.10, 2.7.4.4
   AMP + GTP ⇌ ADP + GDP  (cytosol)
   Genes: 869674.3.1718_17.peg

8. Adenylate Cyclase (ADNCYC), EC 4.6.1.1
   ATP → 3,5-cyclic AMP(1-) + Diphosphate  (cytosol)
   Genes: (WP_000281680.1 or EC950941_RS0121835 or EC950941_RS0103000) or (WP_000281680.1 or EC950941_RS0103000 or EC950941_RS0121835)

9. 3, 5-Cyclic-Nucleotide Phosphodiesterase (PDE1), EC 3.1.4.17, 3.1.4.53
   3,5-cyclic AMP(1-) + H2O → AMP + H+  (cytosol)
   Genes: EC950941_RS0121735

10. ADPribose Diphosphatase (ADPRDP), EC 3.6.1.13
   ADPribose + H2O → AMP + 2 H+ + alpha-D-Ribose 5-phosphate  (cytosol)
   Genes: WP_000917117.1 or EC950941_RS0121745

11. AMP nucleosidase (AMPN), EC 3.2.2.4
   AMP + H2O → Adenine + alpha-D-Ribose 5-phosphate  (cytosol)
   Genes: WP_001060247.1 or EC950941_RS0116335

12. adenine deaminase (ADD), EC 3.5.4.2
   Adenine + H2O + H+ → Hypoxanthine + Ammonium  (cytosol)
   Genes: WP_001065694.1 or EC950941_RS0102170

13. hypoxanthine dehydrogenase (HXAND), EC 1.17.1.4
   H2O + Hypoxanthine + NAD+ → H+ + NADH + Xanthine  (cytosol)
   Genes: EC950941_RS0107795 or EC950941_RS0120780 or EC950941_RS0120785 or EC950941_RS0120790

14. Purine-Nucleoside Phosphorylase (Xanthosine) (PUNP7), EC 2.4.2.-, 2.4.2.1
   phosphate + xanthosine ⇌ alpha-D-Ribose 1-phosphate + Xanthine  (cytosol)
   Genes: EC950941_RS0106015 or EC950941_RS0118455 or (WP_000224877.1 or WP_000084573.1)

15. Purine-Nucleoside Phosphorylase (Adenosine) (PUNP1), EC 2.4.2.1
   Adenosine + phosphate ⇌ Adenine + alpha-D-Ribose 1-phosphate  (cytosol)
   Genes: EC950941_RS0106015 or EC950941_RS0118455 or (WP_000224877.1 or WP_000084573.1)

16. Ap4A hydrolase (AP4AH), EC 3.6.1.41
   P(1),P(4)-bis(5-adenosyl) tetraphosphate(4-) + H2O → 2 ADP + 2 H+  (cytosol)
   Genes: EC950941_RS0106345

17. 3, 5-Bisphosphate Nucleotidase (BPNT), EC 3.1.3.7, 3.1.3.97
   H2O + adenosine 3,5-bismonophosphate(4-) → AMP + phosphate  (cytosol)
   Genes: EC950941_RS0105195

18. 3,5-Cyclic-nucleotide 5-nucleotidohydrolase (CNNH)
   3,5-Cyclic nucleotide + H2O ⇌ Nucleoside 5-phosphate  (cytosol)
   Genes: EC950941_RS0121735

19. ATPcytidine 5-Phosphotransferase (CYTDK1), EC 2.7.1.213, 2.7.1.48
   ATP + Cytidine → ADP + CMP + H+  (cytosol)
   Genes: EC950941_RS0116875 or WP_001295424.1 or (WP_000808376.1 or EC950941_RS0120340)

20. cytidine kinase (GTP) (CYTDK2), EC 2.7.1.213, 2.7.1.48
   Cytidine + GTP → CMP + GDP + H+  (cytosol)
   Genes: EC950941_RS0116875 or WP_001295424.1 or (EC950941_RS0120340 or WP_000808376.1)

21. Cytidylate Kinase (CMP) (CYTK1), EC 2.7.4.14, 2.7.4.25
   ATP + CMP ⇌ ADP + CDP  (cytosol)
   Genes: WP_000125016.1 or EC950941_RS0111095

22. adenylate kinase (CTP) (ADK5)
   AMP + CTP ⇌ ADP + CDP  (cytosol)
   Genes: 869674.3.1718_17.peg

23. Nucleoside-Diphosphate Kinase (ATP:CDP) (NDPK3), EC 2.7.4.6
   ATP + CDP ⇌ ADP + CTP  (cytosol)
   Genes: EC950941_RS0118985 or WP_000963837.1

24. dCTP deaminase (DCTPD2), EC 3.5.4.13
   CTP + H2O + H+ → Ammonium + UTP  (cytosol)
   Genes: EC950941_RS0116870 or WP_001234767.1

25. CTP Synthase (NH3) (CTPS1), EC 6.3.4.2
   ATP + Ammonium + UTP → ADP + CTP + 2 H+ + phosphate  (cytosol)
   Genes: EC950941_RS0120220 or (WP_000207685.1 or EC950941_RS0122460)

26. ribonucleoside-triphosphate reductase (CTP) (RNTR3), EC 1.17.4.2
   CTP + Reduced thioredoxin → dCTP + H2O + Oxidized thioredoxin  (cytosol)
   Genes: EC950941_RS0105295

27. adenylate kinase (dCTP) (ADK8)
   AMP + dCTP ⇌ ADP + dCDP  (cytosol)
   Genes: 869674.3.1718_17.peg

28. Cytidylate Kinase (dCMP) (CYTK2), EC 2.7.4.13, 2.7.4.14, 2.7.4.25
   ATP + dCMP ⇌ ADP + dCDP  (cytosol)
   Genes: WP_000125016.1 or EC950941_RS0111095

29. Nucleoside-Diphosphate Kinase (ATP:dCDP) (NDPK7), EC 2.7.4.6
   ATP + dCDP ⇌ ADP + dCTP  (cytosol)
   Genes: EC950941_RS0118985 or WP_000963837.1

30. dCTP deaminase (DCTPD), EC 3.5.4.13
   dCTP + H2O + H+ → dUTP + Ammonium  (cytosol)
   Genes: WP_001234767.1 or EC950941_RS0116870

31. adenylate kinase (dUTP) (ADK11)
   AMP + dUTP ⇌ ADP + dUDP  (cytosol)
   Genes: 869674.3.1718_17.peg

32. Nucleoside-Diphosphate Kinase (ATP:dUDP) (NDPK6), EC 2.7.4.6
   ATP + dUDP ⇌ ADP + dUTP  (cytosol)
   Genes: EC950941_RS0118985 or WP_000963837.1

33. ATP:dUMP Phosphotransferase (URIDK3), EC 3.2.1.18
   ATP + dUMP ⇌ ADP + dUDP  (cytosol)
   Genes: EC950941_RS0104545 or EC950941_RS0102070 or WP_001295237.1

34. UTPcytidine 5-phosphotransferase (CYTDK4), EC 2.7.1.48
   Cytidine + UTP → CMP + H+ + UDP  (cytosol)
   Genes: EC950941_RS0116875 or WP_001295424.1 or (EC950941_RS0120340 or WP_000808376.1)

35. Nucleoside-Diphosphate Kinase (ATP:UDP) (NDPK2), EC 2.7.4.6
   ATP + UDP ⇌ ADP + UTP  (cytosol)
   Genes: 869674.3.3781_16.peg

36. ribonucleoside-triphosphate reductase (UTP) (RNTR4), EC 1.17.4.2
   Reduced thioredoxin + UTP → dUTP + H2O + Oxidized thioredoxin  (cytosol)
   Genes: EC950941_RS0105295

37. Uridine triphosphate:AMP phosphotransferase (UTPATPT), EC 2.7.4.10
   AMP + UTP ⇌ ADP + UDP  (cytosol)
   Genes: 869674.3.1718_17.peg

38. Ribonucleoside-Diphosphate Reductase (CDP) (RNDR3), EC 1.17.4.1
   CDP + Reduced thioredoxin → dCDP + H2O + Oxidized thioredoxin  (cytosol)
   Genes: EC950941_RS0117680 or (EC950941_RS0119705 and EC950941_RS0119710 and EC950941_RS0119700) or EC950941_RS0117675

39. Deoxyguanylate Kinase (dGMP:ATP) (DGK1), EC 2.7.4.12, 2.7.4.13, 2.7.4.8
   ATP + dGMP ⇌ ADP + dGDP  (cytosol)
   Genes: (EC950941_RS0104545 or EC950941_RS0102070 or WP_001295237.1) or (EC950941_RS0104545 or WP_001295237.1 or EC950941_RS0102070)

40. adenylate kinase (dGTP) (ADK9)
   AMP + dGTP ⇌ ADP + dGDP  (cytosol)
   Genes: 869674.3.1718_17.peg

41. Nucleoside-Diphosphate Kinase (ATP:dGDP) (NDPK5), EC 2.7.4.6
   ATP + dGDP ⇌ ADP + dGTP  (cytosol)
   Genes: EC950941_RS0118985 or WP_000963837.1

42. Deoxyuridine Kinase (ATP:Deoxyuridine) (DURIK1), EC 2.7.1.145, 2.7.1.21
   ATP + Deoxyuridine → ADP + dUMP + H+  (cytosol)
   Genes: (EC950941_RS0112620 or WP_000068074.1) or WP_001173673.1

43. Thymidylate Synthase (TMDS), EC 2.1.1.45
   dUMP + 5,10-Methylenetetrahydrofolate → 7,8-Dihydrofolate + dTMP  (cytosol)
   Genes: 869674.3.4068_20.peg or 869674.3.8_20.peg

44. DTMP Kinase (DTMPK), EC 2.7.4.12, 2.7.4.13, 2.7.4.9
   ATP + dTMP → ADP + dTDP  (cytosol)

45. adenylate kinase (dTTP) (ADK10)
   AMP + dTTP ⇌ ADP + dTDP  (cytosol)
   Genes: 869674.3.1718_17.peg

46. Nucleoside-Diphosphate Kinase (ATP:dTDP) (NDPK4), EC 2.7.4.6
   ATP + dTDP ⇌ ADP + dTTP  (cytosol)
   Genes: EC950941_RS0118985 or WP_000963837.1

47. Deoxyuridine Phosphorylase (DURIPP), EC 2.4.2.1, 2.4.2.2, 2.4.2.3, 2.4.2.4
   Deoxyuridine + phosphate ⇌ 2-Deoxy-D-ribose 1-phosphate + uracil  (cytosol)
   Genes: EC950941_RS0106015 or (WP_000084573.1 or WP_000224877.1)

48. guanosine-5-triphosphate,3-diphosphate diphosphatase (GTPDPDP), EC 3.6.1.40
   Guanosine 3-diphosphate 5-triphosphate + H2O → H+ + phosphate + Guanosine 3,5-bis(diphosphate)  (cytosol)
   Genes: EC950941_RS0102860 or WP_001299253.1

49. guanosine-3,5-bis(diphosphate) 3-diphosphatase (PPGPPDP), EC 3.1.7.2
   H2O + Guanosine 3,5-bis(diphosphate) → GDP + Diphosphate  (cytosol)
   Genes: EC950941_RS0102080 or EC950941_RS0120240

50. Inosine hydrolase (INSH), EC 3.2.2.8
   H2O + Inosine → Hypoxanthine + D-ribose  (cytosol)
   Genes: EC950941_RS0106245 or EC950941_RS0117345

51. Nucleoside-Diphosphate Kinase (ATP:GDP) (NDPK1), EC 2.7.4.6
   ATP + GDP ⇌ ADP + GTP  (cytosol)
   Genes: EC950941_RS0118985 or WP_000963837.1

52. Nucleoside-Diphosphate Kinase (ATP:DIDP) (NDPK10), EC 2.7.4.6
   ATP + dIDP ⇌ ADP + dITP(4-)  (cytosol)
   Genes: WP_000963837.1

53. ATP:nucleoside-phosphate phosphotransferase (NPPH)
   ATP + Nucleoside phosphate ⇌ ADP + Nucleoside diphosphate  (cytosol)
   Genes: WP_001295237.1 or EC950941_RS0102070 or EC950941_RS0104545

54. 5-Nucleotidase (dAMP) (NTD6), EC 3.1.3.5, 3.1.3.89
   dAMP(2-) + H2O → 2-deoxyadenosine + phosphate  (cytosol)
   Genes: EC950941_RS0108800

55. Deoxyadenosine Deaminase (DADA), EC 3.5.4.4
   2-deoxyadenosine + H2O + H+ → Deoxyinosine + Ammonium  (cytosol)
   Genes: WP_000567490.1 or EC950941_RS0114565

56. 5-Nucleotidase (AMP) (NTD7), EC 3.1.3.5
   AMP + H2O → Adenosine + phosphate  (cytosol)
   Genes: EC950941_RS0108800

57. Adenosine Kinase (ADNK1), EC 2.7.1.20, 2.7.1.74
   Adenosine + ATP → ADP + AMP + H+  (cytosol)
   Genes: EC950941_RS0106595 or WP_001269520.1

58. 5-Nucleotidase (dGMP) (NTD8), EC 3.1.3.5, 3.1.3.89
   dGMP + H2O → Deoxyguanosine + phosphate  (cytosol)
   Genes: EC950941_RS0108800

59. 3, 5-Cyclic-Nucleotide Phosphodiesterase (PDE4), EC 3.1.4.17, 3.1.4.35
   3,5-cyclic GMP(1-) + H2O → GMP + H+  (cytosol)
   Genes: EC950941_RS0121735

60. Guanylate Kinase (GMP:ATP) (GK1), EC 2.7.4.8
   ATP + GMP ⇌ ADP + GDP  (cytosol)
   Genes: (WP_001295237.1 or EC950941_RS0102070 or EC950941_RS0104545) or (EC950941_RS0104545 or EC950941_RS0102070 or WP_001295237.1)

61. guanylate kinase (GMPdATP) (GK2), EC 2.7.4.8
   dATP + GMP ⇌ dADP + GDP  (cytosol)
   Genes: EC950941_RS0102070 or WP_001295237.1 or EC950941_RS0104545

62. adenylate kinase (dATP) (ADK7)
   AMP + dATP ⇌ ADP + dADP  (cytosol)
   Genes: 869674.3.1718_17.peg

63. Nucleoside-Diphosphate Kinase (ATP:dADP) (NDPK8), EC 2.7.4.6
   ATP + dADP ⇌ ADP + dATP  (cytosol)
   Genes: EC950941_RS0118985 or WP_000963837.1

64. ATP:AMP Phosphotransferase Ec:2.7.4.11 (r0345)
   ATP + dAMP(2-) ⇌ ADP + dADP  (cytosol)
   Genes: EC950941_RS0108770 or WP_001220233.1

65. GMP Reductase (GMPR), EC 1.7.1.7
   GMP + 2 H+ + NADPH → IMP + NADP+ + Ammonium  (cytosol)
   Genes: 869674.3.1283.peg

66. Adenylosuccinate Synthase (ADSS), EC 6.3.4.4
   L-aspartate + GTP + IMP → N6-(1,2-Dicarboxyethyl)-AMP + GDP + 2 H+ + phosphate  (cytosol)
   Genes: 869674.3.955.peg

67. IMP Dehydrogenase (IMPD), EC 1.1.1.205
   H2O + IMP + NAD+ → H+ + NADH + Xanthosine 5-phosphate  (cytosol)
   Genes: 869674.3.3770_19.peg

68. GMP Synthase (GMPS2), EC 6.3.5.2
   ATP + L-glutamine + H2O + Xanthosine 5-phosphate → AMP + L-glutamate + GMP + 2 H+ + Diphosphate  (cytosol)
   Genes: 869674.3.3771_17.peg

69. 5-Nucleotidase (GMP) (NTD9), EC 3.1.3.5
   GMP + H2O → Guanosine + phosphate  (cytosol)
   Genes: EC950941_RS0108800

70. Guanosine ribohydrolase (GNNUC), EC 3.2.2.1
   Guanosine + H2O → Guanine + D-ribose  (cytosol)
   Genes: EC950941_RS0106245 or EC950941_RS0117345

71. guanosine kinase (GSNK), EC 2.7.1.73
   ATP + Guanosine → ADP + GMP + H+  (cytosol)
   Genes: EC950941_RS0108785

72. Guanosine Aminohydrolase (r1384), EC 3.5.4.15
   Guanosine + H2O + H+ ⇌ Ammonium + xanthosine  (cytosol)
   Genes: EC950941_RS0116635

73. Xanthosine hydrolase (XTSNH), EC 3.2.2.8
   H2O + xanthosine → D-ribose + Xanthine  (cytosol)
   Genes: EC950941_RS0106245 or EC950941_RS0117345

74. 5-Nucleotidase (XMP) (NTD10), EC 3.1.3.5
   H2O + Xanthosine 5-phosphate → phosphate + xanthosine  (cytosol)
   Genes: EC950941_RS0108800

75. Ribonucleoside-Diphosphate Reductase (ADP) (RNDR1), EC 1.17.4.1
   ADP + Reduced thioredoxin → dADP + H2O + Oxidized thioredoxin  (cytosol)
   Genes: EC950941_RS0117680 or (EC950941_RS0119700 and EC950941_RS0119710 and EC950941_RS0119705) or EC950941_RS0117675

76. Ribonucleoside-Diphosphate Reductase (GDP) (RNDR2), EC 1.17.4.1
   GDP + Reduced thioredoxin → dGDP + H2O + Oxidized thioredoxin  (cytosol)
   Genes: EC950941_RS0117680 or (EC950941_RS0119705 and EC950941_RS0119700 and EC950941_RS0119710) or EC950941_RS0117675

77. Ribonucleoside-Diphosphate Reductase (UDP) (RNDR4), EC 1.17.4.1
   Reduced thioredoxin + UDP → dUDP + H2O + Oxidized thioredoxin  (cytosol)
   Genes: EC950941_RS0117680 or (EC950941_RS0119705 and EC950941_RS0119700 and EC950941_RS0119710) or EC950941_RS0117675

78. ribonucleoside-triphosphate reductase (ATP) (RNTR1), EC 1.17.4.2
   ATP + Reduced thioredoxin → dATP + H2O + Oxidized thioredoxin  (cytosol)
   Genes: EC950941_RS0105295

79. ribonucleoside-triphosphate reductase (GTP) (RNTR2), EC 1.17.4.2
   GTP + Reduced thioredoxin → dGTP + H2O + Oxidized thioredoxin  (cytosol)
   Genes: EC950941_RS0105295

80. Sulfate Adenylyltransferase (SADT), EC 2.7.7.4
   ATP + H+ + sulfate → 5-adenylyl sulfate(2-) + Diphosphate  (cytosol)
   Genes: 869674.3.3997_9.peg or 869674.3.3998_10.peg

81. Adenylyl-Sulfate Kinase (ADSK), EC 2.7.1.25
   5-adenylyl sulfate(2-) + ATP → ADP + H+ + Phosphoadenosine phosphosulfate  (cytosol)
   Genes: 869674.3.3996.peg

82. Thymidine Kinase (ATP:Thymidine) (TMDK1), EC 2.7.1.145, 2.7.1.21
   ATP + Thymidine → ADP + dTMP + H+  (cytosol)
   Genes: (WP_000068074.1 or EC950941_RS0112620) or WP_001173673.1

83. UMP Kinase (UMPK), EC 2.7.4.14, 2.7.4.22, 2.7.4.4
   ATP + UMP ⇌ ADP + UDP  (cytosol)
   Genes: (WP_001220233.1 or EC950941_RS0108770) or (EC950941_RS0104545 or EC950941_RS0102070 or WP_001295237.1)

84. ITPcytidine 5-phosphotransferase (CYTDK3), EC 2.7.4.14
   Cytidine + ITP(3-) → CMP + H+ + IDP(3-)  (cytosol)
   Genes: (EC950941_RS0111095 or WP_000125016.1) or (EC950941_RS0120340 or WP_000808376.1)

85. Nucleoside-Diphosphate Kinase (ATP:IDP) (NDPK9), EC 2.7.4.6
   ATP + IDP(3-) ⇌ ADP + ITP(3-)  (cytosol)
   Genes: EC950941_RS0118985 or WP_000963837.1

Genes: EC950941_RS0105190, WP_001065694.1, EC950941_RS0102170, 869674.3.1718_17.peg, WP_001220233.1, EC950941_RS0108770, WP_000281680.1, EC950941_RS0121835, EC950941_RS0103000, EC950941_RS0106595, WP_001269520.1, WP_000917117.1, EC950941_RS0121745, 869674.3.3996.peg, 869674.3.955.peg, WP_001060247.1, EC950941_RS0116335, EC950941_RS0106345, EC950941_RS0105195, EC950941_RS0121735, EC950941_RS0120220, WP_000207685.1, EC950941_RS0122460, EC950941_RS0116875, WP_001295424.1, WP_000808376.1, EC950941_RS0120340, EC950941_RS0111095, WP_000125016.1, WP_000567490.1, EC950941_RS0114565, WP_001234767.1, EC950941_RS0116870, EC950941_RS0104545, EC950941_RS0102070, WP_001295237.1, EC950941_RS0112620, WP_000068074.1, WP_001173673.1, EC950941_RS0106015, WP_000084573.1, WP_000224877.1, 869674.3.1283.peg, 869674.3.3771_17.peg, EC950941_RS0106245, EC950941_RS0117345, EC950941_RS0108785, EC950941_RS0102860, WP_001299253.1, EC950941_RS0107795, EC950941_RS0120780, EC950941_RS0120785, EC950941_RS0120790, 869674.3.3770_19.peg, EC950941_RS0118985, WP_000963837.1, 869674.3.3781_16.peg, EC950941_RS0108800, EC950941_RS0102080, EC950941_RS0120240, EC950941_RS0118455, EC950941_RS0117680, EC950941_RS0119700, EC950941_RS0119710, EC950941_RS0119705, EC950941_RS0117675, EC950941_RS0105295, 869674.3.3997_9.peg, 869674.3.3998_10.peg, 869674.3.4068_20.peg, 869674.3.8_20.peg, EC950941_RS0116635